One subsystem of Model Exported from COBRA Toolbox (hongzhonglu/yeast_GEM_multi_omics_analysis), a genome-scale metabolic model of Saccharomyces cerevisiae S288C: 6 reactions and 7 genes.

1. mannose-1-phosphate guanylyltransferase
   D-mannose 1-phosphate + GTP + H+ → diphosphate + GDP-alpha-D-mannose  (cytoplasm)
   Genes: PSA1 [YDL055C]

2. phosphomannomutase
   D-mannose 1-phosphate ⇌ D-mannose 6-phosphate  (cytoplasm)
   Genes: SEC53 [YFL045C]

3. mannose-6-phosphate isomerase
   D-mannose 6-phosphate ⇌ D-fructose 6-phosphate  (cytoplasm)
   Genes: PMI40 [YER003C]
   Note: alternative MetaNetX ID MNXR124423 (PR #220)

4. 6-phosphofructo-2-kinase
   ATP + D-fructose 6-phosphate → ADP + beta-D-fructose 2,6-bisphosphate + H+  (cytoplasm)
   Genes: PFK26 [YIL107C] or PFK27 [YOL136C]

5. fructose-1-phosphate kinase
   ATP + D-fructose 1-phosphate → ADP + D-fructose 1,6-bisphosphate + H+  (cytoplasm)

6. D-glyceraldehyde kinase
   ATP + D-glyceraldehyde → ADP + glyceraldehyde 3-phosphate + H+  (cytoplasm)
   Genes: DAK1 [YML070W] or DAK2 [YFL053W]
   Note: New rxns from databases curation (PR #304)

Genes: PFK26, PFK27, PSA1, PMI40, SEC53, DAK1, DAK2

Subsystem: Fructose and mannose metabolism